iML1515_updated (SchubertP/DeleteriousGenes): Cysteine Metabolism
Organism: Escherichia coli str. K-12 substr. MG1655
14 reactions and 27 genes.

- ATP + GTP + H2O + Sulfate → Adenosine 5'-phosphosulfate + GDP + Phosphate + Diphosphate in the cytosol. Sulfate adenyltransferase (EC 2.7.7.4), encoded by cysD and cysN. MetaNetX MNXR104241.
- Adenosine 5'-phosphosulfate + ATP → ADP + H+ + 3'-Phosphoadenylyl sulfate in the cytosol. Adenylyl-sulfate kinase (EC 2.7.1.25), encoded by cysC. Rhea 24152, 24153; KEGG R00509; MetaNetX MNXR95159.
- 3'-Phosphoadenylyl sulfate + Reduced thioredoxin → 2 H+ + Adenosine 3',5'-bisphosphate + Sulfite + Oxidized thioredoxin in the cytosol. Phosphoadenylyl-sulfate reductase (thioredoxin) (EC 1.8.4.8), encoded by (trxC and cysH) or (trxA and cysH). KEGG R02021; MetaNetX MNXR102376.
- H2O + Adenosine 3',5'-bisphosphate → AMP + Phosphate in the cytosol. 3',5'-bisphosphate nucleotidase (EC 3.1.3.7, 3.1.3.97), encoded by cysQ. Rhea 10040, 10041; KEGG R00188; MetaNetX MNXR96321.
- 5 H+ + 3 NADPH + Sulfite → 3 H2O + Hydrogen sulfide + 3 NADP+ in the cytosol. Sulfite reductase (NADPH2) (EC 1.8.1.2), encoded by cysJ and cysI. Rhea 13801, 13802; KEGG R00858; MetaNetX MNXR104650.
- O-Acetyl-L-serine + Hydrogen sulfide → Acetate + L-Cysteine + H+ in the cytosol. Cysteine synthase (EC 2.5.1.47, 2.5.1.65), encoded by cysM or cysK. Rhea 14829, 14830; KEGG R00897; MetaNetX MNXR97007.
- L-Cysteine + H2O → Hydrogen sulfide + Ammonium + Pyruvate in the cytosol. Cysteine Desulfhydrase (EC 4.4.1.1, 4.4.1.28, 4.4.1.8), encoded by metC or tnaA. Rhea 24931, 24932; KEGG R00782; MetaNetX MNXR96994.
- 2-Oxoglutarate + L-Cysteine → L-Glutamate + Mercaptopyruvate in the cytosol. Cysteine transaminase (EC 2.6.1.1, 2.6.1.3), encoded by aspC. Rhea 17441, 17442; KEGG R00895, R00896; MetaNetX MNXR96990.
- Hydrogen cyanide + Mercaptopyruvate → H+ + Pyruvate + Thiocyanate in the cytosol. 3-mercaptopyruvate sulfurtransferase (EC 2.8.1.2), encoded by sseA. Rhea 21740, 21741; KEGG R03106; MetaNetX MNXR138585.
- Glutaredoxin (reduced) + 3'-Phosphoadenylyl sulfate → Glutaredoxin (oxidized) + 2 H+ + Adenosine 3',5'-bisphosphate + Sulfite in the cytosol. Phosphoadenylyl-sulfate reductase (glutaredoxin) (EC 1.8.4.8), encoded by (grxC and cysH) or (grxA and cysH) or (grxB and cysH) or (grxD and cysH). MetaNetX MNXR102377.
- Acetyl-CoA + L-Serine ⇌ O-Acetyl-L-serine + CoA in the cytosol. Serine O-acetyltransferase (EC 2.3.1.30), encoded by cysE. Rhea 24560, 24561; KEGG R00586; MetaNetX MNXR104275.
- Cys Gly + H2O → L-Cysteine + Glycine in the cytosol. Alanyl aminopeptidase (cys-gly) (EC 3.4.11.1, 3.4.11.2, 3.4.11.23, 3.4.13.-, 3.4.13.18), encoded by pepN or pepA or pepB or pepD. Rhea 28783, 28784; KEGG R00899; MetaNetX MNXR95828.
- 3-Sulfino-L-alanine + 2 H+ → L-Alanine + Sulfur dioxide in the cytosol. L-cysteine sulfinic acid desulfurase (EC 4.1.1.12, 4.4.1.1), encoded by csdA or sufS. KEGG R00863; MetaNetX MNXR97008.
- D-Cysteine + H2O → Hydrogen sulfide + Ammonium + Pyruvate in the cytosol. D-cysteine desulfhydrase (EC 4.4.1.15), encoded by dcyD. Rhea 11268, 11269; KEGG R01874; MetaNetX MNXR96992.